Pathway: Metabolic pathways - Burkholderia thailandensis E444 (part 5 of 10)
KEGG pathway btj01100
Organism: Burkholderia thailandensis E444 (Prokaryotes > Bacteria > Betaproteobacteria > Burkholderia)
Projected from a reference pathway through KEGG orthologs, so not all of it need apply to this organism.

Cobalamin biosynthesis, aerobic, uroporphyrinogen III => precorrin 2 => cobyrinate a,c-diamide (module M00925, partly present)
(2) Precorrin 2 <=> Precorrin 3A. S-Adenosyl-L-methionine + Precorrin 2 <=> S-Adenosyl-L-homocysteine + Precorrin 3A + H+ (R03948, EC 2.1.1.130). Catalysed by precorrin-2/cobalt-factor-2 C20-methyltransferase: cobI.
(3) Precorrin 3A <=> Precorrin 3B. Precorrin 3A + Oxygen + NADH + H+ <=> Precorrin 3B + NAD+ + H2O (R05217, EC 1.14.13.83). Catalysed by precorrin-3B synthase: cobG (BTJ_834).
(4) Precorrin 3B <=> Precorrin 4. S-Adenosyl-L-methionine + Precorrin 3B <=> S-Adenosyl-L-homocysteine + Precorrin 4 (R05180, EC 2.1.1.131). Catalysed by cobalt-precorrin 5A hydrolase / cobalt-factor III methyltransferase / precorrin-3B C17-methyltransferase: cobJ.
(5) Precorrin 4 <=> Precorrin 5. S-Adenosyl-L-methionine + Precorrin 4 <=> S-Adenosyl-L-homocysteine + Precorrin 5 (R05181, EC 2.1.1.133). Catalysed by precorrin-4/cobalt-precorrin-4 C11-methyltransferase: cobM.
(6) Precorrin 5 <=> Precorrin 6X. Reaction R05219. No gene is listed for this step.
(7) Precorrin 6X <=> Precorrin 6Y. Precorrin 6Y + NADP+ <=> Precorrin 6X + NADPH + H+ (R05150, EC 1.3.1.54). Catalysed by precorrin-6A/cobalt-precorrin-6A reductase: BTJ_831.
(8) Precorrin 6Y <=> Precorrin 8X. 2 S-Adenosyl-L-methionine + Precorrin 6Y <=> 2 S-Adenosyl-L-homocysteine + Precorrin 8X + CO2 (R05149, EC 2.1.1.132). Catalysed by precorrin-6B C5,15-methyltransferase / cobalt-precorrin-6B C5,C15-methyltransferase: cbiT.
(9) Precorrin 8X <=> Hydrogenobyrinate (R05177, EC 5.4.99.61). Catalysed by precorrin-8X/cobalt-precorrin-8 methylmutase: BTJ_835.
(10) Hydrogenobyrinate <=> Hydrogenobyrinate a,c diamide. Hydrogenobyrinate + 2 L-Glutamine + 2 ATP + 2 H2O <=> Hydrogenobyrinate a,c diamide + 2 Orthophosphate + 2 L-Glutamate + 2 ADP (R05224, EC 6.3.5.9). Catalysed by cobyrinic acid a,c-diamide synthase: BTJ_849.
(11) Hydrogenobyrinate a,c diamide <=> Cob(II)yrinate a,c diamide. Hydrogenobyrinate a,c diamide + Cobalt ion + ATP + H2O <=> Cob(II)yrinate a,c diamide + Orthophosphate + ADP + H+ (R05227, EC 6.6.1.2). Catalysed by cobaltochelatase CobN: cobN (BTJ_843).

KDO2-lipid A biosynthesis, Raetz pathway, LpxL-LpxM type (module M00060, partly present)
(1) UDP-N-acetyl-alpha-D-glucosamine <=> UDP-3-O-(3-hydroxytetradecanoyl)-N-acetylglucosamine. (3R)-3-Hydroxytetradecanoyl-[acyl-carrier protein] + UDP-N-acetyl-alpha-D-glucosamine <=> Acyl-carrier protein + UDP-3-O-(3-hydroxytetradecanoyl)-N-acetylglucosamine (R04567, EC 2.3.1.129). Catalysed by UDP-N-acetylglucosamine acyltransferase: lpxA (BTJ_484).
(2) UDP-3-O-(3-hydroxytetradecanoyl)-N-acetylglucosamine <=> UDP-3-O-(3-hydroxytetradecanoyl)-D-glucosamine. UDP-3-O-(3-hydroxytetradecanoyl)-N-acetylglucosamine + H2O <=> UDP-3-O-(3-hydroxytetradecanoyl)-D-glucosamine + Acetate (R04587, EC 3.5.1.108). Catalysed by UDP-3-O-[3-hydroxymyristoyl] N-acetylglucosamine deacetylase: lpxC (BTJ_2892), BTJ_3103.
(3) UDP-3-O-(3-hydroxytetradecanoyl)-D-glucosamine <=> UDP-2,3-bis(3-hydroxytetradecanoyl)glucosamine. UDP-3-O-(3-hydroxytetradecanoyl)-D-glucosamine + (3R)-3-Hydroxytetradecanoyl-[acyl-carrier protein] <=> UDP-2,3-bis(3-hydroxytetradecanoyl)glucosamine + Acyl-carrier protein (R04550, EC 2.3.1.191). Catalysed by UDP-3-O-[3-hydroxymyristoyl] glucosamine N-acyltransferase: lpxD (BTJ_482).
(4) UDP-2,3-bis(3-hydroxytetradecanoyl)glucosamine <=> Lipid X. UDP-2,3-bis(3-hydroxytetradecanoyl)glucosamine + H2O <=> UMP + Lipid X (R04549, EC 3.6.1.54). Catalysed by UDP-2,3-diacylglucosamine hydrolase: lpxH (BTJ_381).
(5) UDP-2,3-bis(3-hydroxytetradecanoyl)glucosamine + Lipid X <=> Lipid A disaccharide. UDP-2,3-bis(3-hydroxytetradecanoyl)glucosamine + Lipid X <=> UDP + Lipid A disaccharide (R04606, EC 2.4.1.182). Catalysed by lipid-A-disaccharide synthase: lpxB (BTJ_485).
(6) Lipid A disaccharide <=> 2,3,2'3'-Tetrakis(3-hydroxytetradecanoyl)-D-glucosaminyl-1,6-beta-D-glucosamine 1,4'-bisphosphate. ATP + Lipid A disaccharide <=> ADP + 2,3,2'3'-Tetrakis(3-hydroxytetradecanoyl)-D-glucosaminyl-1,6-beta-D-glucosamine 1,4'-bisphosphate (R04657, EC 2.7.1.130). Catalysed by tetraacyldisaccharide 4'-kinase: lpxK (BTJ_1681).
(7) 2,3,2'3'-Tetrakis(3-hydroxytetradecanoyl)-D-glucosaminyl-1,6-beta-D-glucosamine 1,4'-bisphosphate <=> 3-Deoxy-D-manno-octulosonyl-lipid IV(A). 2,3,2'3'-Tetrakis(3-hydroxytetradecanoyl)-D-glucosaminyl-1,6-beta-D-glucosamine 1,4'-bisphosphate + CMP-3-deoxy-D-manno-octulosonate <=> 3-Deoxy-D-manno-octulosonyl-lipid IV(A) + CMP (R04658, EC 2.4.99.12). Catalysed by 3-deoxy-D-manno-octulosonic-acid transferase: BTJ_3235.
(8) 3-Deoxy-D-manno-octulosonyl-lipid IV(A) <=> KDO2-lipid IVA. 3-Deoxy-D-manno-octulosonyl-lipid IV(A) + CMP-3-deoxy-D-manno-octulosonate <=> KDO2-lipid IVA + CMP (R05074, EC 2.4.99.13). Catalysed by 3-deoxy-D-manno-octulosonic-acid transferase: BTJ_3235.
(9) KDO2-lipid IVA <=> Lauroyl-KDO2-lipid IV(A). Dodecanoyl-[acyl-carrier protein] + KDO2-lipid IVA <=> Lauroyl-KDO2-lipid IV(A) + Acyl-carrier protein (R05146, EC 2.3.1.241). Catalysed by Kdo2-lipid IVA lauroyltransferase/acyltransferase: BTJ_2287.
(10) Lauroyl-KDO2-lipid IV(A) <=> KDO2-lipid A. Reaction R05075. No gene is listed for this step.

Methionine biosynthesis, aspartate => homoserine => methionine (module M00017, partly present)
(1) L-Aspartate <=> 4-Phospho-L-aspartate. Reaction R00480 (BTJ_389), as in step 1 of module M00016.
(2) 4-Phospho-L-aspartate <=> L-Aspartate 4-semialdehyde. Reaction R02291 (asd), as in step 2 of module M00016.
(3) L-Aspartate 4-semialdehyde <=> L-Homoserine. Reaction R01773 (BTJ_636), as in step 3 of module M00018. Alternatively: Reaction R01775 (BTJ_636), as in step 3 of module M00018.
(4) L-Homoserine <=> O-Succinyl-L-homoserine. Succinyl-CoA + L-Homoserine <=> CoA + O-Succinyl-L-homoserine (R01777, EC 2.3.1.46). Catalysed by homoserine O-acetyltransferase/O-succinyltransferase: metX (BTJ_2302).
(5) O-Succinyl-L-homoserine <=> L-Cystathionine. Reaction R03260. No gene is listed for this step.
(6) From the product of step 3: L-Homoserine <=> O-Phospho-L-homoserine. Reaction R01771 (thrB), as in step 4 of module M00018.
(7) O-Phospho-L-homoserine <=> L-Cystathionine. Reaction R13363. No gene is listed for this step.
(8) L-Cystathionine <=> L-Homocysteine. L-Cystathionine + H2O <=> L-Homocysteine + Ammonia + Pyruvate (R01286, EC 4.4.1.13). Catalysed by cysteine-S-conjugate beta-lyase: metC (BTJ_699).
(9) L-Homocysteine <=> L-Methionine. 5-Methyltetrahydrofolate + L-Homocysteine <=> Tetrahydrofolate + L-Methionine (R00946, EC 2.1.1.13). Catalysed by 5-methyltetrahydrofolate--homocysteine methyltransferase: BTJ_2106, metH (BTJ_2107). Alternatively: 5-Methyltetrahydropteroyltri-L-glutamate + L-Homocysteine <=> Tetrahydropteroyltri-L-glutamate + L-Methionine (R04405, EC 2.1.1.14). Catalysed by 5-methyltetrahydropteroyltriglutamate--homocysteine methyltransferase: metE (BTJ_3372).

Reductive citrate cycle (Arnon-Buchanan cycle) (module M00173, partly present)
(1) Acetyl-CoA <=> Pyruvate. Reaction R01196 or R10866. No gene is listed for this step.
(2) Pyruvate <=> Phosphoenolpyruvate. ATP + Pyruvate + H2O <=> AMP + Phosphoenolpyruvate + Orthophosphate (R00199, EC 2.7.9.2). Catalysed by pyruvate, water dikinase: ppsA (BTJ_491).
(3) Phosphoenolpyruvate <=> Oxaloacetate. Orthophosphate + Oxaloacetate <=> H2O + Phosphoenolpyruvate + CO2 (R00345, EC 4.1.1.31). Catalysed by phosphoenolpyruvate carboxylase: BTJ_1552.
(4) Oxaloacetate <=> (S)-Malate. Reaction R00342 (mdh), as in step 10 of module M00009.
(5) (S)-Malate <=> Fumarate. Reaction R01082 (BTJ_3950, fumC), as in step 9 of module M00009.
(6) Fumarate <=> Succinate. Reaction R02164 (sdhA, BTJ_4690, BTJ_4987, sdhC, sdhD), as in step 8 of module M00009.
(7) Succinate <=> Succinyl-CoA. Reaction R00405 (sucD, sucC), as in step 7 of module M00009.
(8) Succinyl-CoA <=> 2-Oxoglutarate. Reaction R01197. No gene is listed for this step.
(9) 2-Oxoglutarate <=> Isocitrate. Reaction R00267 (icd), as in step 3 of module M00009.
(10) Isocitrate <=> cis-Aconitate. Reaction R01900 (acnA), as in step 2 of module M00009.
(11) cis-Aconitate <=> Citrate. Reaction R01325 (acnA), as in step 2 of module M00009.
(12) Citrate <=> (3S)-Citryl-CoA. Reaction R01322. No gene is listed for this step.
(13) (3S)-Citryl-CoA <=> Oxaloacetate + Acetyl-CoA. Reaction R00354. No gene is listed for this step.

Pimeloyl-ACP biosynthesis, BioC-BioH pathway, malonyl-ACP => pimeloyl-ACP (module M00572, partly present)
(1) Malonyl-[acyl-carrier protein] <=> Malonyl-[acp] methyl ester. S-Adenosyl-L-methionine + Malonyl-[acyl-carrier protein] <=> S-Adenosyl-L-homocysteine + Malonyl-[acp] methyl ester (R09543, EC 2.1.1.197). Catalysed by malonyl-CoA O-methyltransferase: BTJ_2041.
(2) Malonyl-[acp] methyl ester <=> 3-Ketoglutaryl-[acp] methyl ester. Malonyl-[acp] methyl ester + Malonyl-[acyl-carrier protein] <=> 3-Ketoglutaryl-[acp] methyl ester + CO2 + Acyl-carrier protein (R10115, EC 2.3.1.179). Catalysed by 3-oxoacyl-[acyl-carrier-protein] synthase II: fabF.
(3) 3-Ketoglutaryl-[acp] methyl ester <=> 3-Hydroxyglutaryl-[acp] methyl ester. 3-Ketoglutaryl-[acp] methyl ester + NADPH + H+ <=> 3-Hydroxyglutaryl-[acp] methyl ester + NADP+ (R10116, EC 1.1.1.100). Catalysed by 3-oxoacyl-[acyl-carrier protein] reductase: fabG, BTJ_1394, BTJ_1547, BTJ_3453, BTJ_4649, BTJ_5420.
(4) 3-Hydroxyglutaryl-[acp] methyl ester <=> Enoylglutaryl-[acp] methyl ester. 3-Hydroxyglutaryl-[acp] methyl ester <=> Enoylglutaryl-[acp] methyl ester + H2O (R10117, EC 4.2.1.59). Catalysed by 3-hydroxyacyl-[acyl-carrier-protein] dehydratase: fabZ.
(5) Enoylglutaryl-[acp] methyl ester <=> Glutaryl-[acp] methyl ester. Enoylglutaryl-[acp] methyl ester + NADPH + H+ <=> Glutaryl-[acp] methyl ester + NADP+ (R10118, EC 1.3.1.10). Catalysed by enoyl-[acyl-carrier protein] reductase I: fabI.
(6) Glutaryl-[acp] methyl ester <=> 3-Ketopimeloyl-[acp] methyl ester. Glutaryl-[acp] methyl ester + Malonyl-[acyl-carrier protein] <=> 3-Ketopimeloyl-[acp] methyl ester + CO2 + Acyl-carrier protein (R10119, EC 2.3.1.179). Catalysed by 3-oxoacyl-[acyl-carrier-protein] synthase II: fabF.
(7) 3-Ketopimeloyl-[acp] methyl ester <=> 3-Hydroxypimeloyl-[acp] methyl ester. 3-Ketopimeloyl-[acp] methyl ester + NADPH + H+ <=> 3-Hydroxypimeloyl-[acp] methyl ester + NADP+ (R10120, EC 1.1.1.100). Catalysed by 3-oxoacyl-[acyl-carrier protein] reductase: fabG, BTJ_1394, BTJ_1547, BTJ_3453, BTJ_4649, BTJ_5420.
(8) 3-Hydroxypimeloyl-[acp] methyl ester <=> Enoylpimeloyl-[acp] methyl ester. 3-Hydroxypimeloyl-[acp] methyl ester <=> Enoylpimeloyl-[acp] methyl ester + H2O (R10121, EC 4.2.1.59). Catalysed by 3-hydroxyacyl-[acyl-carrier-protein] dehydratase: fabZ.
(9) Enoylpimeloyl-[acp] methyl ester <=> Pimeloyl-[acyl-carrier protein] methyl ester. Enoylpimeloyl-[acp] methyl ester + NADPH + H+ <=> Pimeloyl-[acyl-carrier protein] methyl ester + NADP+ (R10122, EC 1.3.1.10). Catalysed by enoyl-[acyl-carrier protein] reductase I: fabI.
(10) Pimeloyl-[acyl-carrier protein] methyl ester <=> Pimeloyl-[acyl-carrier protein]. Reaction R09725. No gene is listed for this step.

Riboflavin biosynthesis, plants and bacteria, GTP => riboflavin/FMN/FAD (module M00125, partly present)
(1) GTP <=> 2,5-Diamino-6-(5-phospho-D-ribosylamino)pyrimidin-4(3H)-one. GTP + 4 H2O <=> Formate + 2,5-Diamino-6-(5-phospho-D-ribosylamino)pyrimidin-4(3H)-one + 2 Orthophosphate (R00425, EC 3.5.4.25). Catalysed by GTP cyclohydrolase II: ribA (BTJ_3432), BTJ_5552; 3,4-dihydroxy 2-butanone 4-phosphate synthase / GTP cyclohydrolase II: ribB (BTJ_3293).
(2) 2,5-Diamino-6-(5-phospho-D-ribosylamino)pyrimidin-4(3H)-one <=> 5-Amino-6-(5'-phosphoribosylamino)uracil. 2,5-Diamino-6-(5-phospho-D-ribosylamino)pyrimidin-4(3H)-one + H2O <=> 5-Amino-6-(5'-phosphoribosylamino)uracil + Ammonia (R03459, EC 3.5.4.26). Catalysed by diaminohydroxyphosphoribosylaminopyrimidine deaminase / 5-amino-6-(5-phosphoribosylamino)uracil reductase: ribD (BTJ_3302), ribD (BTJ_5548).
(3) 5-Amino-6-(5'-phosphoribosylamino)uracil <=> 5-Amino-6-(5'-phospho-D-ribitylamino)uracil. 5-Amino-6-(5'-phospho-D-ribitylamino)uracil + NADP+ <=> 5-Amino-6-(5'-phosphoribosylamino)uracil + NADPH + H+ (R03458, EC 1.1.1.193). Catalysed by diaminohydroxyphosphoribosylaminopyrimidine deaminase / 5-amino-6-(5-phosphoribosylamino)uracil reductase: ribD.
(4) 5-Amino-6-(5'-phospho-D-ribitylamino)uracil <=> 5-Amino-6-(1-D-ribitylamino)uracil. Reaction R07280. No gene is listed for this step.
(5) New starting compound: D-Ribulose 5-phosphate <=> L-3,4-Dihydroxybutan-2-one 4-phosphate. D-Ribulose 5-phosphate <=> L-3,4-Dihydroxybutan-2-one 4-phosphate + Formate (R07281, EC 4.1.99.12). Catalysed by 3,4-dihydroxy 2-butanone 4-phosphate synthase: ribB (BTJ_1869); 3,4-dihydroxy 2-butanone 4-phosphate synthase / GTP cyclohydrolase II: ribB.
(6) 5-Amino-6-(1-D-ribitylamino)uracil + L-3,4-Dihydroxybutan-2-one 4-phosphate <=> 6,7-Dimethyl-8-(D-ribityl)lumazine. 5-Amino-6-(1-D-ribitylamino)uracil + L-3,4-Dihydroxybutan-2-one 4-phosphate <=> 6,7-Dimethyl-8-(D-ribityl)lumazine + 2 H2O + Orthophosphate (R04457, EC 2.5.1.78). Catalysed by 6,7-dimethyl-8-ribityllumazine synthase: ribH (BTJ_3292).
(7) 6,7-Dimethyl-8-(D-ribityl)lumazine <=> Riboflavin. 2 6,7-Dimethyl-8-(D-ribityl)lumazine <=> Riboflavin + 5-Amino-6-(1-D-ribitylamino)uracil (R00066, EC 2.5.1.9). Catalysed by riboflavin synthase: ribE (BTJ_3301).
(8) Riboflavin <=> FMN. ATP + Riboflavin <=> ADP + FMN (R00549, EC 2.7.1.26). Catalysed by riboflavin kinase / FMN adenylyltransferase: ribF (BTJ_1650).
(9) FMN <=> FAD. ATP + FMN <=> Diphosphate + FAD (R00161, EC 2.7.7.2). Catalysed by riboflavin kinase / FMN adenylyltransferase: ribF.

C5 isoprenoid biosynthesis, non-mevalonate pathway (module M00096, partly present)
(1) D-Glyceraldehyde 3-phosphate + Pyruvate <=> 1-Deoxy-D-xylulose 5-phosphate. Pyruvate + D-Glyceraldehyde 3-phosphate <=> 1-Deoxy-D-xylulose 5-phosphate + CO2 (R05636, EC 2.2.1.7). Catalysed by 1-deoxy-D-xylulose-5-phosphate synthase: dxs (BTJ_4940).
(2) 1-Deoxy-D-xylulose 5-phosphate <=> 2-C-Methyl-D-erythritol 4-phosphate. 2-C-Methyl-D-erythritol 4-phosphate + NADP+ <=> 1-Deoxy-D-xylulose 5-phosphate + NADPH + H+ (R05688, EC 1.1.1.267). Catalysed by 1-deoxy-D-xylulose-5-phosphate reductoisomerase: dxr (BTJ_478).
(3) 2-C-Methyl-D-erythritol 4-phosphate <=> 4-(Cytidine 5'-diphospho)-2-C-methyl-D-erythritol. 2-C-Methyl-D-erythritol 4-phosphate + CTP <=> 4-(Cytidine 5'-diphospho)-2-C-methyl-D-erythritol + Diphosphate (R05633, EC 2.7.7.60). Catalysed by 2-C-methyl-D-erythritol 4-phosphate cytidylyltransferase: ispD (BTJ_532).
(4) 4-(Cytidine 5'-diphospho)-2-C-methyl-D-erythritol <=> 2-Phospho-4-(cytidine 5'-diphospho)-2-C-methyl-D-erythritol. 4-(Cytidine 5'-diphospho)-2-C-methyl-D-erythritol + ATP <=> 2-Phospho-4-(cytidine 5'-diphospho)-2-C-methyl-D-erythritol + ADP (R05634, EC 2.7.1.148). Catalysed by 4-diphosphocytidyl-2-C-methyl-D-erythritol kinase: ispE (BTJ_1989).
(5) 2-Phospho-4-(cytidine 5'-diphospho)-2-C-methyl-D-erythritol <=> 2-C-Methyl-D-erythritol 2,4-cyclodiphosphate. 2-Phospho-4-(cytidine 5'-diphospho)-2-C-methyl-D-erythritol <=> 2-C-Methyl-D-erythritol 2,4-cyclodiphosphate + CMP (R05637, EC 4.6.1.12). Catalysed by 2-C-methyl-D-erythritol 2,4-cyclodiphosphate synthase: ispF (BTJ_533).
(6) 2-C-Methyl-D-erythritol 2,4-cyclodiphosphate <=> 1-Hydroxy-2-methyl-2-butenyl 4-diphosphate. 2-C-Methyl-D-erythritol 2,4-cyclodiphosphate + 2 Reduced ferredoxin <=> 1-Hydroxy-2-methyl-2-butenyl 4-diphosphate + H2O + 2 Oxidized ferredoxin (R08689, EC 1.17.7.1). Catalysed by (E)-4-hydroxy-3-methylbut-2-enyl-diphosphate synthase: ispG (BTJ_670). Alternatively: 1-Hydroxy-2-methyl-2-butenyl 4-diphosphate + H2O + Oxidized flavodoxin <=> 2-C-Methyl-D-erythritol 2,4-cyclodiphosphate + Reduced flavodoxin (R10859, EC 1.17.7.3). Catalysed by (E)-4-hydroxy-3-methylbut-2-enyl-diphosphate synthase: ispG.
(7) 1-Hydroxy-2-methyl-2-butenyl 4-diphosphate <=> Isopentenyl diphosphate. 1-Hydroxy-2-methyl-2-butenyl 4-diphosphate + 2 Reduced ferredoxin + 2 H+ <=> Isopentenyl diphosphate + 2 Oxidized ferredoxin + H2O (R05884, EC 1.17.7.4). Catalysed by 4-hydroxy-3-methylbut-2-en-1-yl diphosphate reductase: ispH (BTJ_1638), ispH (BTJ_4189).
(8) Isopentenyl diphosphate <=> Dimethylallyl diphosphate. Reaction R01123. No gene is listed for this step.

Phenylacetate degradation, phenylaxetate => acetyl-CoA/succinyl-CoA (module M00878, partly present)
(1) Phenylacetic acid <=> Phenylacetyl-CoA. ATP + Phenylacetic acid + CoA <=> AMP + Diphosphate + Phenylacetyl-CoA (R02539, EC 6.2.1.30). Catalysed by phenylacetate-CoA ligase: paaF (BTJ_2858), paaF (BTJ_5621).
(2) Phenylacetyl-CoA <=> 2-(1,2-Epoxy-1,2-dihydrophenyl)acetyl-CoA. Phenylacetyl-CoA + Oxygen + NADPH + H+ <=> 2-(1,2-Epoxy-1,2-dihydrophenyl)acetyl-CoA + H2O + NADP+ (R09838, EC 1.14.13.149). Catalysed by ring-1,2-phenylacetyl-CoA epoxidase subunit PaaA: BTJ_2662; ring-1,2-phenylacetyl-CoA epoxidase subunit PaaB: BTJ_2661; ring-1,2-phenylacetyl-CoA epoxidase subunit PaaC: BTJ_2660; ring-1,2-phenylacetyl-CoA epoxidase subunit PaaD: paaJ (BTJ_2659); ring-1,2-phenylacetyl-CoA epoxidase subunit PaaE: BTJ_2658.
(3) 2-(1,2-Epoxy-1,2-dihydrophenyl)acetyl-CoA <=> 2-Oxepin-2(3H)-ylideneacetyl-CoA (R09837, EC 5.3.3.18). Catalysed by 2-(1,2-epoxy-1,2-dihydrophenyl)acetyl-CoA isomerase: paaB (BTJ_2860).
(4) 2-Oxepin-2(3H)-ylideneacetyl-CoA <=> 3-Oxo-5,6-dehydrosuberyl-CoA semialdehyde. Reaction R09836. No gene is listed for this step.
(5) 3-Oxo-5,6-dehydrosuberyl-CoA semialdehyde <=> 3-Oxo-5,6-dehydrosuberyl-CoA. Reaction R09820. No gene is listed for this step.
(6) 3-Oxo-5,6-dehydrosuberyl-CoA <=> 5-Carboxy-2-pentenoyl-CoA. 3-Oxo-5,6-dehydrosuberyl-CoA + CoA <=> 5-Carboxy-2-pentenoyl-CoA + Acetyl-CoA (R09839, EC 2.3.1.223). Catalysed by 2-(1,2-epoxy-1,2-dihydrophenyl)acetyl-CoA isomerase: paaB.
(7) 5-Carboxy-2-pentenoyl-CoA <=> (3S)-3-Hydroxyadipyl-CoA. 5-Carboxy-2-pentenoyl-CoA + H2O <=> (3S)-3-Hydroxyadipyl-CoA (R06942, EC 4.2.1.17). Catalysed by enoyl-CoA hydratase: BTJ_2863; 3-hydroxyacyl-CoA dehydrogenase / enoyl-CoA hydratase / 3-hydroxybutyryl-CoA epimerase: BTJ_2364.
(8) (3S)-3-Hydroxyadipyl-CoA <=> 3-Oxoadipyl-CoA. (3S)-3-Hydroxyadipyl-CoA + NAD+ <=> 3-Oxoadipyl-CoA + NADH + H+ (R06941, EC 1.1.1.157, 1.1.1.35). Catalysed by 3-hydroxybutyryl-CoA dehydrogenase: BTJ_4667; 3-hydroxyacyl-CoA dehydrogenase / enoyl-CoA hydratase / 3-hydroxybutyryl-CoA epimerase: BTJ_2364.
(9) 3-Oxoadipyl-CoA <=> Succinyl-CoA. Succinyl-CoA + Acetyl-CoA <=> CoA + 3-Oxoadipyl-CoA (R00829, EC 2.3.1.16). Catalysed by acetyl-CoA acyltransferase: BTJ_1897, BTJ_4066.

NAD biosynthesis, tryptophan => quinolinate => NAD (module M00912, partly present)
(1) L-Tryptophan <=> L-Formylkynurenine. L-Tryptophan + Oxygen <=> L-Formylkynurenine (R00678, EC 1.13.11.11). Catalysed by tryptophan 2,3-dioxygenase: kynA (BTJ_1713).
(2) L-Formylkynurenine <=> L-Kynurenine. L-Formylkynurenine + H2O <=> Formate + L-Kynurenine (R01959, EC 3.5.1.9). Catalysed by arylformamidase: kynB (BTJ_1711).
(3) L-Kynurenine <=> 3-Hydroxy-L-kynurenine. Reaction R01960. No gene is listed for this step.
(4) 3-Hydroxy-L-kynurenine <=> 3-Hydroxyanthranilate. 3-Hydroxy-L-kynurenine + H2O <=> 3-Hydroxyanthranilate + L-Alanine (R02668, EC 3.7.1.3). Catalysed by kynureninase: kynU (BTJ_1712).
(5) 3-Hydroxyanthranilate <=> 2-Amino-3-carboxymuconate semialdehyde. Reaction R02665. No gene is listed for this step.
(6) 2-Amino-3-carboxymuconate semialdehyde <=> Quinolinate. Quinolinate + H2O <=> 2-Amino-3-carboxymuconate semialdehyde (R04293). Non-enzymatic.
(7) Quinolinate <=> Nicotinate D-ribonucleotide. Reaction R03348 (nadC), as in step 3 of module M00115.
(8) Nicotinate D-ribonucleotide <=> Deamino-NAD+. Reaction R03005 (BTJ_1399), as in step 4 of module M00115.
(9) Deamino-NAD+ <=> NAD+. Reaction R00189 (nadE), as in step 5 of module M00115. Alternatively: Reaction R00257 (nadE), as in step 5 of module M00115.

De novo pyrimidine biosynthesis, glutamine (+ PRPP) => UMP (module M00051, partly present)
(1) L-Glutamine <=> Carbamoyl phosphate. 2 ATP + L-Glutamine + HCO3- + H2O <=> 2 ADP + Orthophosphate + L-Glutamate + Carbamoyl phosphate (R00575, EC 6.3.5.5). Catalysed by carbamoyl-phosphate synthase large subunit: carB (BTJ_1195); carbamoyl-phosphate synthase small subunit: carA (BTJ_1197).
(2) Carbamoyl phosphate <=> N-Carbamoyl-L-aspartate. Carbamoyl phosphate + L-Aspartate <=> Orthophosphate + N-Carbamoyl-L-aspartate (R01397, EC 2.1.3.2). Catalysed by aspartate carbamoyltransferase catalytic subunit: pyrB (BTJ_3208), pyrB (BTJ_5471).
(3) N-Carbamoyl-L-aspartate <=> (S)-Dihydroorotate. (S)-Dihydroorotate + H2O <=> N-Carbamoyl-L-aspartate (R01993, EC 3.5.2.3). Catalysed by dihydroorotase: pyrC (BTJ_2993), pyrC (BTJ_3209).
(4) (S)-Dihydroorotate <=> Orotate. (S)-Dihydroorotate + Quinone <=> Orotate + Hydroquinone (R01868, EC 1.3.5.2). Catalysed by dihydroorotate dehydrogenase: pyrD (BTJ_945).
(5) Orotate + 5-Phospho-alpha-D-ribose 1-diphosphate <=> Orotidine 5'-phosphate. Orotidine 5'-phosphate + Diphosphate <=> Orotate + 5-Phospho-alpha-D-ribose 1-diphosphate (R01870, EC 2.4.2.10). Catalysed by orotate phosphoribosyltransferase: pyrE (BTJ_2649).
(6) Orotidine 5'-phosphate <=> UMP. Orotidine 5'-phosphate <=> UMP + CO2 (R00965, EC 4.1.1.23). Catalysed by orotidine-5'-phosphate decarboxylase: pyrF (BTJ_2949).

Thiamine biosynthesis, prokaryotes, AIR (+ DXP/glycine) => TMP/TPP (module M00895, partly present)
(1) Sulfur-carrier protein <=> Adenylyl-[sulfur-carrier protein]. Reaction R07459. No gene is listed for this step.
(2) Adenylyl-[sulfur-carrier protein] <=> Thiocarboxy-[sulfur-carrier protein]. Reaction R07461. No gene is listed for this step.
(3) New starting compound: Glycine <=> Iminoglycine. Glycine + Oxygen <=> Iminoglycine + Hydrogen peroxide (R07463, EC 1.4.3.19). Catalysed by glycine oxidase: BTJ_2754.
(4) 1-Deoxy-D-xylulose 5-phosphate + Iminoglycine + Thiocarboxy-[sulfur-carrier protein] <=> 2-[(2R,5Z)-2-Carboxy-4-methylthiazol-5(2H)-ylidene]ethyl phosphate. 1-Deoxy-D-xylulose 5-phosphate + Iminoglycine + Thiocarboxy-[sulfur-carrier protein] <=> 2-[(2R,5Z)-2-Carboxy-4-methylthiazol-5(2H)-ylidene]ethyl phosphate + Sulfur-carrier protein + 2 H2O (R10247, EC 2.8.1.10). Catalysed by thiazole synthase: BTJ_2756.
(5) 2-[(2R,5Z)-2-Carboxy-4-methylthiazol-5(2H)-ylidene]ethyl phosphate <=> 2-(2-Carboxy-4-methylthiazol-5-yl)ethyl phosphate. Reaction R09977. No gene is listed for this step.
(6) New starting compound: Aminoimidazole ribotide <=> 4-Amino-2-methyl-5-(phosphooxymethyl)pyrimidine. Aminoimidazole ribotide + S-Adenosyl-L-methionine <=> 4-Amino-2-methyl-5-(phosphooxymethyl)pyrimidine + 5'-Deoxyadenosine + L-Methionine + Formate + CO (R03472, EC 4.1.99.17). Catalysed by phosphomethylpyrimidine synthase: thiC (BTJ_1260).
(7) 4-Amino-2-methyl-5-(phosphooxymethyl)pyrimidine <=> 4-Amino-5-hydroxymethyl-2-methylpyrimidine diphosphate. Reaction R04509 (BTJ_3202, thiD), as in step 3 of module M00899.
(8) 4-Amino-5-hydroxymethyl-2-methylpyrimidine diphosphate + 2-(2-Carboxy-4-methylthiazol-5-yl)ethyl phosphate <=> Thiamin monophosphate. 4-Amino-5-hydroxymethyl-2-methylpyrimidine diphosphate + 2-(2-Carboxy-4-methylthiazol-5-yl)ethyl phosphate <=> Thiamin monophosphate + Diphosphate + CO2 (R10712, EC 2.5.1.3). Catalysed by thiamine-phosphate pyrophosphorylase: thiE, BTJ_4910.
(9) Thiamin monophosphate <=> Thiamin diphosphate. ATP + Thiamin monophosphate <=> ADP + Thiamin diphosphate (R00617, EC 2.7.4.16). Catalysed by thiamine-monophosphate kinase: thiL (BTJ_2952).

Pyridoxal phosphate biosynthesis, erythrose-4P => pyridoxal-P (module M00124, partly present)
(1) D-Erythrose 4-phosphate <=> 4-Phospho-D-erythronate. Reaction R01825. No gene is listed for this step.
(2) 4-Phospho-D-erythronate <=> 2-Oxo-3-hydroxy-4-phosphobutanoate. Reaction R04210. No gene is listed for this step.
(3) 2-Oxo-3-hydroxy-4-phosphobutanoate <=> O-Phospho-4-hydroxy-L-threonine. O-Phospho-4-hydroxy-L-threonine + 2-Oxoglutarate <=> 2-Oxo-3-hydroxy-4-phosphobutanoate + L-Glutamate (R05085, EC 2.6.1.52). Catalysed by phosphoserine aminotransferase: serC.
(4) O-Phospho-4-hydroxy-L-threonine <=> 2-Amino-3-oxo-4-phosphonooxybutyrate. O-Phospho-4-hydroxy-L-threonine + NAD+ <=> 2-Amino-3-oxo-4-phosphonooxybutyrate + NADH + H+ (R05681, EC 1.1.1.262). Catalysed by 4-hydroxythreonine-4-phosphate dehydrogenase: pdxA (BTJ_1887).
(5) 2-Amino-3-oxo-4-phosphonooxybutyrate <=> 3-Amino-2-oxopropyl phosphate. 2-Amino-3-oxo-4-phosphonooxybutyrate <=> 3-Amino-2-oxopropyl phosphate + CO2 (R07406, EC 1.1.1.262). Catalysed by 4-hydroxythreonine-4-phosphate dehydrogenase: pdxA.
(6) 3-Amino-2-oxopropyl phosphate <=> Pyridoxine phosphate. 3-Amino-2-oxopropyl phosphate + 1-Deoxy-D-xylulose 5-phosphate <=> Pyridoxine phosphate + Orthophosphate + 2 H2O (R05838, EC 2.6.99.2). Catalysed by pyridoxine 5-phosphate synthase: pdxJ (BTJ_129).
(7) Pyridoxine phosphate <=> Pyridoxal phosphate. Pyridoxine phosphate + Oxygen <=> Hydrogen peroxide + Pyridoxal phosphate (R00278, EC 1.4.3.5). Catalysed by pyridoxamine 5'-phosphate oxidase: pdxH (BTJ_1705).

Denitrification, nitrate => nitrogen (module M00529, partly present)
(1) Nitrate <=> Nitrite. Reaction R00798 (BTJ_259, BTJ_5516, narH, BTJ_2002, narI), as in step 1 of module M00531.
(2) Nitrite <=> Nitric oxide. Nitric oxide + H2O + Ferricytochrome c <=> Nitrite + Ferrocytochrome c + H+ (R00783, EC 1.7.2.1). Catalysed by nitrite reductase (NO-forming): nirK (BTJ_5201), BTJ_5270. Alternatively: Nitric oxide + H2O + Oxidized azurin <=> Nitrite + Reduced azurin + H+ (R00785, EC 1.7.2.1). Catalysed by nitrite reductase (NO-forming): nirK, BTJ_5270.
(3) Nitric oxide <=> Nitrous oxide. 2 Nitric oxide + 2 Ferrocytochrome c + 2 H+ <=> Nitrous oxide + 2 Ferricytochrome c + H2O (R00294, EC 1.7.2.5). Catalysed by nitric oxide reductase subunit B: BTJ_211, BTJ_5271.
(4) Nitrous oxide <=> Nitrogen. Nitrogen + 2 Ferricytochrome c + H2O <=> Nitrous oxide + 2 Ferrocytochrome c + 2 H+ (R02804, EC 1.7.2.4). Catalysed by nitrous-oxide reductase: nosZ (BTJ_762).

Purine degradation, xanthine => urea (module M00546, partly present)
(1) Xanthine <=> Urate. Xanthine + NAD+ + H2O <=> Urate + NADH + H+ (R02103, EC 1.17.1.4). Catalysed by xanthine dehydrogenase small subunit: xdhA (BTJ_3170); xanthine dehydrogenase large subunit: xdhB (BTJ_3171).
(2) Urate <=> 5-Hydroxyisourate. Reaction R02106 or R09514. No gene is listed for this step.
(3) 5-Hydroxyisourate <=> 5-Hydroxy-2-oxo-4-ureido-2,5-dihydro-1H-imidazole-5-carboxylate. 5-Hydroxyisourate + H2O <=> 5-Hydroxy-2-oxo-4-ureido-2,5-dihydro-1H-imidazole-5-carboxylate (R06601, EC 3.5.2.17). Catalysed by 5-hydroxyisourate hydrolase: uraH (BTJ_517).
(4) 5-Hydroxy-2-oxo-4-ureido-2,5-dihydro-1H-imidazole-5-carboxylate <=> (S)-Allantoin. 5-Hydroxy-2-oxo-4-ureido-2,5-dihydro-1H-imidazole-5-carboxylate <=> (S)-Allantoin + CO2 (R06604, EC 4.1.1.97). Catalysed by 2-oxo-4-hydroxy-4-carboxy-5-ureidoimidazoline decarboxylase: uraD (BTJ_512).
(5) (S)-Allantoin <=> Allantoate. (S)-Allantoin + H2O <=> Allantoate (R02425, EC 3.5.2.5). Catalysed by allantoinase: BTJ_511.
(6) Allantoate <=> Urea. Allantoate + H2O <=> (S)-Ureidoglycolate + Urea (R02422, EC 3.5.3.4). Catalysed by allantoicase: alc (BTJ_2967), alc (BTJ_513).

Ketone body biosynthesis, acetyl-CoA => acetoacetate/3-hydroxybutyrate/acetone (module M00088, partly present)
(1) Acetyl-CoA <=> Acetoacetyl-CoA. Reaction R00238 (BTJ_2120, BTJ_2365, BTJ_584, BTJ_692, BTJ_697, BTJ_1897, BTJ_4066), as in step 28 of module M00087.
(2) Acetoacetyl-CoA + Acetyl-CoA <=> (S)-3-Hydroxy-3-methylglutaryl-CoA. Reaction R01978. No gene is listed for this step.
(3) (S)-3-Hydroxy-3-methylglutaryl-CoA <=> Acetoacetate + Acetyl-CoA. Reaction R01360 (BTJ_2151), as in step 8 of module M00036.
(4) Acetoacetate <=> (R)-3-Hydroxybutanoate. (R)-3-Hydroxybutanoate + NAD+ <=> Acetoacetate + NADH + H+ (R01361, EC 1.1.1.30). Catalysed by 3-hydroxybutyrate dehydrogenase: BTJ_3968, BTJ_4340.
(5) From the product of step 3: Acetoacetate <=> Acetone. Acetoacetate <=> Acetone + CO2 (R01366, EC 4.1.1.4). Catalysed by acetoacetate decarboxylase: BTJ_4341.

Adenine ribonucleotide degradation, AMP => Urate (module M00958, partly present)
(1) AMP <=> IMP. Reaction R00181. No gene is listed for this step.
(2) IMP <=> Inosine. Reaction R01126. No gene is listed for this step.
(3) From the substrate of step 1: AMP <=> Adenosine. Reaction R00183. No gene is listed for this step.
(4) Adenosine <=> Inosine. Adenosine + H2O <=> Inosine + Ammonia (R01560, EC 3.5.4.4). Catalysed by purine-nucleoside/S-methyl-5'-thioadenosine phosphorylase / adenosine deaminase: BTJ_690.
(5) Inosine <=> Hypoxanthine. Inosine + Orthophosphate <=> Hypoxanthine + alpha-D-Ribose 1-phosphate (R01863, EC 2.4.2.1). Catalysed by purine-nucleoside/S-methyl-5'-thioadenosine phosphorylase / adenosine deaminase: BTJ_690.
